Organism: Rattus norvegicus
Category: Metabolic
Propagated by homology from PW016848

Reactions
1. NADH + Dihydroxyacetone phosphate + Hydrogen Ion => NAD + Glycerol 3-phosphate; enzyme: Glycerol-3-phosphate dehydrogenase [NAD(+)], cytoplasmic (Gpd1l)
2. Palmitoleyl-CoA + Glycerol 3-phosphate => Coenzyme A + LPA(16:1(9Z)/0:0); enzyme: Glycerol-3-phosphate acyltransferase 2, mitochondrial (Gpat2)
3. Transport: LPA(16:1(9Z)/0:0) [Mitochondrial Outer Membrane] => LPA(16:1(9Z)/0:0) [Endoplasmic Reticulum Membrane]
4. Eicosanoyl-CoA + LPA(16:1(9Z)/0:0) => Coenzyme A + PA(16:1(9Z)/20:0); enzyme: 1-acylglycerol-3-phosphate O-acyltransferase 1
5. Water + PA(16:1(9Z)/20:0) => DG(16:1(9Z)/20:0/0:0) + Phosphate; enzyme: Lipin 2
6. Arachidonyl-CoA + DG(16:1(9Z)/20:0/0:0) => Coenzyme A + TG(16:1(9Z)/20:0/20:4(5Z,8Z,11Z,14Z))[iso6]; enzyme: Diacylglycerol O-acyltransferase (Dgat1)

Linked pathways
Glycolysis via Dihydroxyacetone phosphate

Proteins
Glycerol-3-phosphate dehydrogenase [NAD(+)] (Gpd1l, D3ZAP9); Glycerol-3-phosphate acyltransferase 2, mitochondrial (Gpat2, D3ZI76); 1-acylglycerol-3-phosphate O-acyltransferase 1; Lipin 2; Diacylglycerol O-acyltransferase 1 (Dgat1, Q9ERM3)

Metabolites
Arachidonyl-CoA; Coenzyme A; DG(16:1(9Z)/20:0/0:0); Dihydroxyacetone phosphate; Eicosanoyl-CoA; Glycerol 3-phosphate; Hydrogen Ion; LPA(16:1(9Z)/0:0); NAD; NADH; PA(16:1(9Z)/20:0); Palmitoleyl-CoA; Phosphate; TG(16:1(9Z)/20:0/20:4(5Z,8Z,11Z,14Z))[iso6]; Water

Summary
A triglyceride (TG, triacylglycerol, TAG, or triacylglyceride) is an ester derived from glycerol and three fatty acids. Triglycerides are the main constituents of body fat in humans and other animals, as well as vegetable fat. They are also present in the blood to enable the bidirectional transference of adipose fat and blood glucose from the liver, and are a major component of human skin oils (Wikipedia). De novo biosynthesis of triglycerides is also known as the phosphatidic acid pathway, and it is mainly associated with the liver and adipose tissue. All membrane-localized enzymes are coloured dark green in the image. First, dihydroxyacetone phosphate (or glycerone phosphate) from glycolysis is used by the cytosolic enzyme glycerol-3-phosphate dehydrogenase [NAD(+)] to synthesize sn-glycerol 3-phosphate. Second, the mitochondrial outer membrane enzyme glycerol-3-phosphate acyltransferase esterifies an acyl-group to the sn-1 position of sn-glycerol 3-phosphate to form 1-acyl-sn-glycerol 3-phosphate (lysophosphatidic acid or LPA). The next three steps are localized to the endoplasmic reticulum membrane. The enzyme 1-acyl-sn-glycerol-3-phosphate acyltransferase converts LPA into phosphatidic acid (1,2-diacyl-sn-glycerol 3-phosphate) by esterifying an acyl-group to the sn-2 position of the glycerol backbone. Next, magnesium-dependent phosphatidate phosphatase catalyzes the conversion of phosphatidic acid into diacylglycerol. Last, the enzyme diacylglycerol O-acyltransferase synthesizes triacylglycerol from diacylglycerol and a fatty acyl-CoA.

Pathway: De Novo Triacylglycerol Biosynthesis TG(16:1(9Z)/20:0/20:4(5Z,8Z,11Z,14Z)) (SMP0089662, PW090682)